E. coli iJR904 (bioasp/meneco-pp): Glycolysis / Gluconeogenesis
Organism: an organism or community that the file does not name
14 reactions.
The model file names no subsystems; reactions are grouped by the subsystem or pathway that their identifiers have in BiGG, VMH, KEGG or MetaCyc, so a group may be only a fragment of its pathway.

1. Glucose-1-phosphatase, EC 3.1.3.10
   D-Glucose 1-phosphate + H2O → glc-D + Phosphate  (periplasm)

2. Glycogen synthase (ADPGlc), EC 2.4.1.21
   ADPglucose C16H23N5O15P2 → Glycogen C6H10O5 + ADP C10H12N5O10P2 + H+  (cytosol)

3. 1,4-alpha-glucan branching enzyme (glycogen -> bglycogen), EC 2.4.1.18
   Glycogen C6H10O5 → Branching glycogen  (cytosol)

4. Glycogen phosphorylase, EC 2.4.1.1
   Branching glycogen + Phosphate → D-Glucose 1-phosphate  (cytosol)

5. Glycogen debranching enzyme (bglycogen -> glycogen), EC 2.4.1.18
   Branching glycogen → Glycogen C6H10O5  (cytosol)

6. Glycogen phosphorylase
   Glycogen C6H10O5 + Phosphate → D-Glucose 1-phosphate  (cytosol)

7. Hexokinase (D-glucose:ATP), EC 2.7.1.1, 2.7.1.2
   ATP C10H12N5O13P3 + glc-D → ADP C10H12N5O10P2 + H+ + D-Glucose 6-phosphate  (cytosol)

8. Glucose-6-phosphate isomerase, EC 5.3.1.9
   D-Glucose 6-phosphate ⇌ D-Fructose 6-phosphate  (cytosol)

9. Phosphofructokinase, EC 2.7.1.11
   ATP C10H12N5O13P3 + D-Fructose 6-phosphate → ADP C10H12N5O10P2 + H+ + D-Fructose 1,6-bisphosphate  (cytosol)

10. Fructose-bisphosphatase, EC 3.1.3.11
   D-Fructose 1,6-bisphosphate + H2O → Phosphate + D-Fructose 6-phosphate  (cytosol)

11. Phosphoglycerate mutase, EC 5.4.2.1, 5.4.2.11, 5.4.2.12
   D-Glycerate 2-phosphate ⇌ 3-Phospho-D-glycerate  (cytosol)

12. Pyruvate kinase, EC 2.7.1.40
   ADP C10H12N5O10P2 + H+ + Phosphoenolpyruvate → Pyruvate + ATP C10H12N5O13P3  (cytosol)

13. Triose-phosphate isomerase, EC 5.3.1.1
   Dihydroxyacetone phosphate ⇌ Glyceraldehyde 3-phosphate  (cytosol)

14. Glyceraldehyde-3-phosphate dehydrogenase, EC 1.2.1.12, 1.2.1.59
   Glyceraldehyde 3-phosphate + Nicotinamide adenine dinucleotide + Phosphate ⇌ H+ + 3-Phospho-D-glyceroyl phosphate + Nicotinamide adenine dinucleotide - reduced  (cytosol)